One subsystem of iCW773_gpr (tibbdc/ecCGL1), a genome-scale metabolic model of Corynebacterium glutamicum ATCC 13032: 13 reactions and 16 genes.
The model file names no subsystems; reactions are grouped by the subsystem or pathway that their identifiers have in BiGG, VMH, KEGG or MetaCyc, so a group may be only a fragment of its pathway.

1. fumarate reductase, EC 1.3.99.1
   2-Demethylmenaquinol 8 + Fumarate => 2-Demethylmenaquinone 8 + Succinate  (cytosol)
   Genes: cg0446 and cg0445

2. fumarase, EC 4.2.1.2
   Fumarate + H2O <=> L-Malate  (cytosol)
   Genes: cg1145

3. malate dehydrogenase, EC 1.1.1.37
   L-Malate + NAD+ <=> H+ + NADH + Oxaloacetate  (cytosol)
   Genes: CGL_RS11800 [cg2613]

4. citrate synthase, EC 2.3.3.1
   Acetyl-CoA + H2O + Oxaloacetate => Citrate + CoA + H+  (cytosol)
   Genes: CGL_RS03475 [cg0798] or CGL_RS04170 [cg0949]

5. aconitase (half-reaction A, Citrate hydro-lyase), EC 4.2.1.3
   Citrate <=> cis-Aconitate + H2O  (cytosol)
   Genes: can [cg1737]

6. aconitase (half-reaction B, Isocitrate hydro-lyase), EC 4.2.1.3
   cis-Aconitate + H2O <=> Isocitrate  (cytosol)
   Genes: can [cg1737]

7. isocitrate dehydrogenase (NADP), EC 1.1.1.42
   Isocitrate + NADP+ => 2-Oxoglutarate + CO2 + NADPH  (cytosol)
   Genes: CGL_RS03315 [cg0766]

8. 2-Oxoglutarate dehydrogenase, EC 1.2.4.2
   2-Oxoglutarate + CoA + NAD+ => CO2 + NADH + Succinyl-CoA  (cytosol)
   Genes: Cgl1129 and Cgl0366 and Cgl2207 and Cgl2248

9. succinyl-CoA synthetase (ADP-forming), EC 6.2.1.5
   ADP + Phosphate + Succinyl-CoA => ATP + CoA + Succinate  (cytosol)
   Genes: Cgl2566 and Cgl2565

10. Citrate lyase, EC 4.1.3.6
   Citrate => Acetate + Oxaloacetate  (cytosol)
   Genes: cg0985

11. Malate dehydrogenase (ubiquinone 8 as acceptor), EC 1.1.5.4
   L-Malate + Ubiquinone-8 => Oxaloacetate + Ubiquinol-8  (cytosol)
   Genes: mqo [cg2192]

12. Malate dehydrogenase (menaquinone 8 as acceptor), EC 1.1.5.4
   L-Malate + Menaquinone 8 => Menaquinol 8 + Oxaloacetate  (cytosol)
   Genes: CGL_RS11800 [cg2613]

13. fumarate reductase, EC 1.3.99.1
   Fumarate + Menaquinol 8 => Menaquinone 8 + Succinate  (cytosol)
   Genes: cg0446 and cg0445

Subsystem: Citric Acid Cycle